reductive TCA cycle I in an organism or community that the file does not name
Subsystem of GCA_900475675.1 (dienerlab/2026_strain_course), a genome-scale metabolic model of an organism or community that the file does not name. It holds 14 reactions and 2 genes.

1. citrate hydroxymutase (rxn00973_c0), EC 4.2.1.3
   Citrate <-> Isocitrate  (cytosol)
   Genes: LS483403_1_539

2. Isocitrate:NADP+ oxidoreductase (decarboxylating) (rxn00198_c0), EC 1.1.1.42
   NADP + Isocitrate -> CO2 + NADPH + 2-Oxoglutarate  (cytosol)
   Genes: LS483403_1_541

3. Isocitrate:NADP+ oxidoreductase (decarboxylating) (rxn01387_c0), EC 1.1.1.42
   NADP + Isocitrate <-> H+ + NADPH + Oxalosuccinate  (cytosol)
   Genes: LS483403_1_541

4. oxalosuccinate carboxy-lyase (2-oxoglutarate-forming) (rxn00199_c0), EC 1.1.1.42
   H+ + Oxalosuccinate -> CO2 + 2-Oxoglutarate  (cytosol)
   Genes: LS483403_1_541

5. Isocitrate:NADP+ oxidoreductase (rxn15278_c0), EC 1.1.1.42
   NADP + D-threo-Isocitric acid <-> H+ + NADPH + Oxalosuccinate  (cytosol)
   Genes: LS483403_1_541

6. Isocitrate:NADP+ oxidoreductase (rxn15279_c0), EC 1.1.1.42
   NADP + D-erythro-Isocitric acid <-> H+ + NADPH + Oxalosuccinate  (cytosol)
   Genes: LS483403_1_541

7. isocitrate hydro-lyase (cis-aconitate-forming) (rxn01388_c0), EC 4.2.1.3
   Isocitrate <-> H2O + cis-Aconitate  (cytosol)
   Genes: LS483403_1_539

8. citrate hydro-lyase (cis-aconitate-forming) (rxn00974_c0), EC 4.2.1.3
   Citrate <-> H2O + cis-Aconitate  (cytosol)
   Genes: LS483403_1_539

9. isocitrate hydro-lyase (cis-aconitate-forming) (rxn15280_c0), EC 4.2.1.3
   D-threo-Isocitric acid <-> H2O + cis-Aconitate  (cytosol)
   Genes: LS483403_1_539

10. isocitrate hydro-lyase (cis-aconitate-forming) (rxn15281_c0), EC 4.2.1.3
   D-erythro-Isocitric acid <-> H2O + cis-Aconitate  (cytosol)
   Genes: LS483403_1_539

11. citrate hydroxymutase (rxn15171_c0), EC 4.2.1.3
   Citrate <-> D-threo-Isocitric acid  (cytosol)
   Genes: LS483403_1_539

12. Isocitrate:NADP+ oxidoreductase (decarboxylating) (rxn15022_c0), EC 1.1.1.42
   NADP + D-threo-Isocitric acid -> CO2 + NADPH + 2-Oxoglutarate  (cytosol)
   Genes: LS483403_1_541

13. citrate hydroxymutase (rxn15172_c0), EC 4.2.1.3
   Citrate <-> D-erythro-Isocitric acid  (cytosol)
   Genes: LS483403_1_539

14. Isocitrate:NADP+ oxidoreductase (decarboxylating) (rxn15023_c0), EC 1.1.1.42
   NADP + D-erythro-Isocitric acid -> CO2 + NADPH + 2-Oxoglutarate  (cytosol)
   Genes: LS483403_1_541